Lysine biosynthesis in Yarrowia lipolytica
Subsystem of v4.1.2 (Halion1/dFBA-Y.lipo), a genome-scale metabolic model of Yarrowia lipolytica. It holds 16 reactions and 13 genes.

reaction | equation | compartment | EC | gene rule | PMID
y000215: aspartate kinase | ATP + L-aspartate -> 4-phospho-L-aspartate + ADP | cytoplasm | 2.7.2.4 | YALI0D11704g | 9315655
y000219: aspartate-semialdehyde dehydrogenase | 4-phospho-L-aspartate + H+ + NADPH -> L-aspartate 4-semialdehyde + NADP(+) + phosphate | cytoplasm | 1.2.1.11 | YALI0D13596g | 2570346
y000546: homoserine dehydrogenase (NADH) | H+ + L-aspartate 4-semialdehyde + NADH -> L-homoserine + NAD | cytoplasm | 1.1.1.3 | YALI0D01089g | 8500624, 11341914
y000547: homoserine dehydrogenase (NADP) | H+ + L-aspartate 4-semialdehyde + NADPH -> L-homoserine + NADP(+) | cytoplasm | 1.1.1.3 | YALI0D01089g | 8500624
y000543: homocitrate synthase | 2-oxoglutarate + acetyl-CoA + H2O -> coenzyme A + H+ + homocitrate | nucleus | 2.3.3.14 | YALI0F31075g | -
y001838: homocitrate synthase | 2-oxoglutarate + acetyl-CoA + H2O -> coenzyme A + H+ + homocitrate | mitochondrion | 2.3.3.14 | YALI0F31075g | -
y000027: 2-methylcitrate dehydratase | homocitrate <-> but-1-ene-1,2,4-tricarboxylic acid + H2O | mitochondrion | 4.2.1.36 | YALI0E02728g | 5908136
y000542: homoacontinate hydratase | but-1-ene-1,2,4-tricarboxylic acid + H2O <-> homoisocitrate | mitochondrion | 4.2.1.36 | YALI0E02728g | 2507177
y000545: homoisocitrate dehydrogenase | homoisocitrate + NAD -> 2-oxoadipic acid + carbon dioxide + H+ + NADH | mitochondrion | 1.1.1.87 | YALI0D10593g | 10714900
y000018: 2-aminoadipate transaminase | 2-oxoadipic acid + L-glutamate <-> 2-oxoglutarate + L-2-aminoadipate | cytoplasm | 2.6.1.39, 2.6.1.57, 2.6.1.7 | YALI0E08360g or YALI0E20977g or YALI0E28787g | 10714900, 19342587
y000851: phenylalanine transaminase | 2-oxoglutarate + L-phenylalanine <-> keto-phenylpyruvate + L-glutamate | cytoplasm | 2.6.1.39, 2.6.1.57 | YALI0E20977g | 9491082, 9491083
y000989: saccharopine dehydrogenase (NADP, L-glutamate forming) | H+ + L-allysine + L-glutamate + NADPH -> H2O + L-saccharopine + NADP(+) | cytoplasm | 1.5.1.10 | YALI0D22891g | 3123231
y000988: saccharopine dehydrogenase (NAD, L-lysine forming) | H2O + L-saccharopine + NAD -> 2-oxoglutarate + H+ + L-lysine + NADH | cytoplasm | 1.5.1.7 | YALI0B15444g | 3928261
y001056: tryptophan transaminase | 2-oxoglutarate + L-tryptophan -> indole-3-pyruvate + L-glutamate | cytoplasm | 2.6.1.39, 2.6.1.57 | YALI0E20977g | 9491082, 9491083
y001063: tyrosine transaminase | 3-(4-hydroxyphenyl)pyruvate + L-glutamate <-> 2-oxoglutarate + L-tyrosine | cytoplasm | 2.6.1.39, 2.6.1.57 | YALI0E20977g | 9491082, 9491083
y000678: L-aminoadipate-semialdehyde dehydrogenase (NADPH) | ATP + H+ + L-2-aminoadipate + NADPH -> AMP + diphosphate + L-allysine + NADP(+) | cytoplasm | 1.2.1.31, 1.2.1.95, 2.7.8.7 | YALI0E06457g and YALI0E09306g | 3928261

Genes: YALI0E08360g, YALI0E20977g, YALI0E28787g, YALI0E02728g, YALI0D11704g, YALI0D13596g, YALI0F31075g, YALI0D10593g, YALI0D01089g, YALI0E06457g, YALI0E09306g, YALI0B15444g, YALI0D22891g